A KEGG organism pathway
Organism: Helicobacter cinaedi CCUG 18818 = ATCC BAA-847 (Prokaryotes > Bacteria > Campylobacterota > Helicobacter)
Projected from a reference pathway through KEGG orthologs, so not all of it need apply to this organism.

## Reaction sequence 1 (genes listed for only part of it)
Step 1: Tetrahydrofolate <=> 5,10-Methylenetetrahydrofolate. 5,10-Methylenetetrahydrofolate + Glycine + H2O <=> Tetrahydrofolate + L-Serine (R00945, EC 2.1.2.1). Catalysed by glycine hydroxymethyltransferase: glyA (HCBAA847_1121).
Step 2: 5,10-Methylenetetrahydrofolate <=> 5,10-Methenyltetrahydrofolate. 5,10-Methylenetetrahydrofolate + NADP+ <=> 5,10-Methenyltetrahydrofolate + NADPH (R01220, EC 1.5.1.5). Catalysed by methylenetetrahydrofolate dehydrogenase (NADP+) / methenyltetrahydrofolate cyclohydrolase: HCBAA847_0719.
Step 3: 5,10-Methenyltetrahydrofolate <=> 10-Formyltetrahydrofolate. 5,10-Methenyltetrahydrofolate + H2O <=> 10-Formyltetrahydrofolate + H+ (R01655, EC 3.5.4.9). Catalysed by methylenetetrahydrofolate dehydrogenase (NADP+) / methenyltetrahydrofolate cyclohydrolase: HCBAA847_0719.
Step 4: 10-Formyltetrahydrofolate <=> Tetrahydrofolate. Reaction R00943. No gene is listed for this step.

## Further reactions
- L-Methionine => S-Adenosyl-L-methionine. Orthophosphate + Diphosphate + S-Adenosyl-L-methionine <=> ATP + L-Methionine + H2O (R00177, EC 2.5.1.6). Catalysed by S-adenosylmethionine synthetase: HCBAA847_1192.
- 5,10-Methylenetetrahydrofolate <=> Tetrahydrofolate. 5,10-Methylenetetrahydrofolate + dUMP + NADPH + H+ <=> Tetrahydrofolate + dTMP + NADP+ (R06613, EC 2.1.1.148). Catalysed by thymidylate synthase (FAD): thyX (HCBAA847_2360).
- Folinic acid => 5,10-Methenyltetrahydrofolate. ATP + Folinic acid + H+ <=> ADP + Orthophosphate + 5,10-Methenyltetrahydrofolate (R02301, EC 6.3.3.2). Catalysed by 5-formyltetrahydrofolate cyclo-ligase: HCBAA847_0351.
- 5,10-Methenyltetrahydrofolate => Tetrahydrofolate. 5'-Phosphoribosylglycinamide + 5,10-Methenyltetrahydrofolate + H2O <=> 5'-Phosphoribosyl-N-formylglycinamide + Tetrahydrofolate (R04326, EC 2.1.2.2). Catalysed by phosphoribosylglycinamide formyltransferase 1: purN (HCBAA847_1701).
- 10-Formyltetrahydrofolate => Tetrahydrofolate. 10-Formyltetrahydrofolate + H2O <=> Formate + Tetrahydrofolate (R00944, EC 3.5.1.10). Catalysed by formyltetrahydrofolate deformylase: purU (HCBAA847_0890).
- 10-Formyltetrahydrofolate <=> Tetrahydrofolate. 10-Formyltetrahydrofolate + 5'-Phosphoribosylglycinamide <=> Tetrahydrofolate + 5'-Phosphoribosyl-N-formylglycinamide (R04325, EC 2.1.2.2). Catalysed by phosphoribosylglycinamide formyltransferase 1: purN.
- 10-Formyltetrahydrofolate <=> Tetrahydrofolate. 10-Formyltetrahydrofolate + 1-(5'-Phosphoribosyl)-5-amino-4-imidazolecarboxamide <=> Tetrahydrofolate + 1-(5'-Phosphoribosyl)-5-formamido-4-imidazolecarboxamide (R04560, EC 2.1.2.3). Catalysed by phosphoribosylaminoimidazolecarboxamide formyltransferase / IMP cyclohydrolase: purH (HCBAA847_1708).

The pathway described above: One carbon pool by folate - Helicobacter cinaedi CCUG 18818 = ATCC BAA-847
KEGG pathway hcb00670
Class: Metabolism > Metabolism of cofactors and vitamins
